Vitamin B6 metabolism in Enterococcus faecalis T13
Subsystem of AGORA2 Enterococcus faecalis T13, a genome-scale metabolic model of Enterococcus faecalis T13, version 2.01. It holds 3 reactions and 3 genes.

1. 4-Hydroxy-L-threonine synthase (4HTHRS), EC 4.2.3.1
   H2O + O-Phospho-4-hydroxy-L-threonine => 4-Hydroxy-L-threonine + phosphate  (cytosol)
   Genes: UMI_RS12995

2. Erythronate 4-phosphate (4per) dehydrogenase (PERD), EC 1.1.1.290
   4-Phospho-D-erythronate + NAD+ <=> H+ + NADH + 2-Oxo-3-hydroxy-4-phosphobutanoate  (cytosol)
   Genes: 1158663.3.2495_4.peg

3. Pyridoxal Kinase (PYDXK), EC 2.7.1.35
   ATP + Pyridoxal => ADP + H+ + Pyridoxal 5-phosphate  (cytosol)
   Genes: 1158663.3.1646_12.peg

Genes: UMI_RS12995, 1158663.3.2495_4.peg, 1158663.3.1646_12.peg